376_genome (pavan-kumar-s/community_modelling): bile acids epimerization
Organism: an organism or community that the file does not name
12 reactions and 3 genes.

1. 3alpha,7alpha,12alpha-Trihydroxy-5beta-cholanate:NAD+ 7-oxidoreductase, EC 1.1.1.159
   NAD + Cholate → H+ + NADH + 3alpha,12alpha-Dihydroxy-7-oxo-5beta-cholanate  (cytosol)
   Genes: NODE_7_10636_11409

2. 3alpha-Hydroxy-5beta-cholanate:NAD+ oxidoreductase, EC 1.1.1.52
   NAD + Lithocholate ⇌ H+ + NADH + 3-Oxo-5beta-cholanate  (cytosol)
   Genes: NODE_1_1503583_1501955

3. 3beta-hydroxycholanate 3-dehydrogenase (NAD+) forming isoLCA, EC 1.1.1.391
   NAD + Isolithocholate ⇌ H+ + NADH + 3-Oxo-5beta-cholanate  (cytosol)
   Genes: NODE_2_241252_242076

4. 3,7,12-trioxo-5beta-cholanate dehydrogenase, EC 1.1.1.52
   NAD + Cholate ⇌ H+ + NADH + (5beta,7alpha,12alpha)-7,12-dihydroxy-3-oxocholan-24-oate  (cytosol)
   Genes: NODE_1_1503583_1501955

5. 3beta-hydroxysteroid dehydrogenase, EC 1.1.1.391
   H+ + NADH + (5beta,7alpha,12alpha)-7,12-dihydroxy-3-oxocholan-24-oate ⇌ NAD + (3beta,5beta,7alpha,12alpha)-3,7,12-trihydroxycholan-24-oate  (cytosol)
   Genes: NODE_2_241252_242076

6. chenodeoxycholate dehydrogenase chenodeoxycholate dehydrogenase, EC 1.1.1.159
   NAD + Chenodiol → H+ + NADH + (3alpha,5beta)-3-hydroxy-7-oxocholan-24-oate  (cytosol)
   Genes: NODE_7_10636_11409

7. 3beta-hydroxycholanate 3-dehydrogenase (NAD+) forming isoDCA, EC 1.1.1.391
   NAD + 3beta,12alpha-dihydroxy-5beta-cholan-24-oate ⇌ H+ + NADH + (5beta,12alpha)-12-hydroxy-3-oxocholan-24-oate  (cytosol)
   Genes: NODE_2_241252_242076

8. 3alpha-hydroxycholanate dehydrogenase (NAD+) utilizing DCA, EC 1.1.1.52
   NAD + Deoxycholate ⇌ H+ + NADH + (5beta,12alpha)-12-hydroxy-3-oxocholan-24-oate  (cytosol)
   Genes: NODE_1_1503583_1501955

9. 7-alpha hydroxysteroid dehydrogenase, NAD+ dependent, cholate specific, EC 1.1.1.159
   NAD [cytosol] + Cholate [extracellular space] → H+ [cytosol] + NADH [cytosol] + 3alpha,12alpha-Dihydroxy-7-oxo-5beta-cholanate [extracellular space]
   Genes: NODE_7_10636_11409

10. 3-alpha hydroxysteroid dehydrogenase, NAD+ dependent, EC 1.1.1.52
   NAD [cytosol] + Cholate [extracellular space] ⇌ H+ [cytosol] + NADH [cytosol] + (5beta,7alpha,12alpha)-7,12-dihydroxy-3-oxocholan-24-oate [extracellular space]
   Genes: NODE_1_1503583_1501955

11. 3-beta hydroxysteroid dehydrogenase, NAD+ dependent, EC 1.1.1.391
   H+ [cytosol] + NADH [cytosol] + (5beta,7alpha,12alpha)-7,12-dihydroxy-3-oxocholan-24-oate [extracellular space] ⇌ NAD [cytosol] + (3beta,5beta,7alpha,12alpha)-3,7,12-trihydroxycholan-24-oate [extracellular space]
   Genes: NODE_2_241252_242076

12. 7-alpha hydroxysteroid dehydrogenase, NAD+ dependent, EC 1.1.1.159
   NAD [cytosol] + Chenodiol [extracellular space] → H+ [cytosol] + NADH [cytosol] + (3alpha,5beta)-3-hydroxy-7-oxocholan-24-oate [extracellular space]
   Genes: NODE_7_10636_11409

Genes: NODE_7_10636_11409, NODE_1_1503583_1501955, NODE_2_241252_242076